1637505.0 (lanl/friendlyNets): Valine, leucine and isoleucine degradation
Organism: Carnobacterium sp. N15.MGS-251
4 reactions and 4 genes.
The model file names no subsystems; reactions are grouped by the subsystem or pathway that their identifiers have in BiGG, VMH, KEGG or MetaCyc, so a group may be only a fragment of its pathway.

- 2-Oxoglutarate + L-Isoleucine <=> 3MOP + L-Glutamate in the cytosol. L-Isoleucine:2-oxoglutarate aminotransferase (EC 2.6.1.42), encoded by WP_231726706.1 or WP_058919504.1.
- L-Valine + 2-Oxoglutarate <=> L-Glutamate + 3-Methyl-2-oxobutanoate in the cytosol. L-Valine:2-oxoglutarate aminotransferase (EC 2.6.1.42, 2.6.1.6), encoded by WP_231726706.1 or WP_058919504.1.
- 2-Oxoglutarate + L-Leucine <=> 4MOP + L-Glutamate in the cytosol. L-Leucine:2-oxoglutarate aminotransferase (EC 2.6.1.42, 2.6.1.6, 2.6.1.67), encoded by WP_231726706.1 or WP_058919504.1.
- Acetyl-CoA + Propionyl-CoA <=> 2-Methylacetoacetyl-CoA + CoA in the cytosol. acetyl-CoA:propanoyl-CoA 2-C-acetyltransferase (EC 2.3.1.16, 2.3.1.9), encoded by WP_058919244.1 or WP_058919342.1.

Genes: WP_231726706.1, WP_058919504.1, WP_058919244.1, WP_058919342.1